One subsystem of Coproplasma_stercorigallinarum_corn_gapFilled_adapted (ParkinsonLab/Chicken_microbiome), a genome-scale metabolic model of an organism or community that the file does not name: 8 reactions and 7 genes.

1. ATP:2-dehydro-3-deoxy-D-gluconate 6-phosphotransferase, EC 2.7.1.178, 2.7.1.45
   ATP + 2-keto-3-deoxygluconate → H+ + ADP + 2-Keto-3-deoxy-6-phosphogluconate  (cytosol)
   Genes: k141_100_171_1193 or k141_210_1202_216

2. 2-dehydro-3-deoxy-D-gluconate-6-phosphate D-glyceraldehyde-3-phosphate-lyase, EC 4.1.2.55, 4.1.2.14
   2-Keto-3-deoxy-6-phosphogluconate ⇌ Pyruvate + Glyceraldehyde3-phosphate  (cytosol)

3. 2-dehydro-3-deoxy-D-galactonate-6-phosphate D-glyceraldehyde-3-phosphate-lyase (pyruvate-forming), EC 4.1.2.55, 4.1.2.14
   2-Dehydro-3-deoxy-D-galactonate 6-phosphate ⇌ Pyruvate + Glyceraldehyde3-phosphate  (cytosol)

4. D-4-Hydroxy-2-oxoglutarate glyoxylate-lyase, EC 4.1.2.55, 4.1.2.14
   (2R)-2-hydroxy-4-oxopentanedioate ⇌ Pyruvate + Glyoxalate  (cytosol)
   Genes: k141_1050_905_2002

5. 2-Dehydro-3-deoxy-D-gluconate:NAD+ 5-oxidoreductase, EC 1.1.1.127
   NAD + 2-keto-3-deoxygluconate ⇌ H+ + NADH + 2,5-Diketo-3-deoxy-D-gluconate  (cytosol)
   Genes: k141_1103_2026_2775 or k141_800_2846_3694 or k141_865_2618_2100

6. 5-Dehydro-4-deoxy-D-glucuronate ketol-isomerase, EC 5.3.1.17
   5-Dehydro-4-deoxy-D-glucuronate ⇌ 2,5-Diketo-3-deoxy-D-gluconate  (cytosol)
   Genes: k141_100_2091_2945

7. 4-deoxy-L-threo-5-hexulose uronate isomerase, EC 5.3.1.17
   5-keto-4-deoxyuronate ⇌ 2,5-diketo-3-deoxygluconate  (cytosol)
   Genes: k141_100_2091_2945

8. ATP:2-dehydro-3-deoxy-D-gluconate 6-phosphotransferase, EC 2.7.1.178, 2.7.1.45
   ATP + 2-keto-3-deoxygluconate → H+ + ADP + 2-Dehydro-3-deoxy-D-galactonate 6-phosphate  (cytosol)
   Genes: k141_100_171_1193 or k141_210_1202_216

Genes: k141_100_171_1193, k141_210_1202_216, k141_1103_2026_2775, k141_800_2846_3694, k141_865_2618_2100, k141_100_2091_2945, k141_1050_905_2002

Subsystem: 4-deoxy-L-threo-hex-4-enopyranuronate degradation